beta-Alanine metabolism in an organism or community that the file does not name
Subsystem of Geobacillus thermoglucosidasius genome-scale model (biosustain/p-thermo), a genome-scale metabolic model of an organism or community that the file does not name. It holds 11 reactions and 27 genes.

- 2-Aminosuccinic acid <=> Carbon dioxide + 3-Aminopropionic acid in the cytosol. R00489 (EC 4.1.1.11, 4.1.1.15), encoded by Gthg01700 or Gthg02364 or Gthg01701.
- H2O + 3-Ureidopropanoate <=> Carbon dioxide + Ammonia + 3-Aminopropionic acid in the cytosol. R00905 (EC 3.5.1.6), encoded by Gthg00991.
- Oxoglutaric acid + 3-Aminopropionic acid <=> 3-Oxopropanoate + Glutamate in the cytosol. R00908 (EC 2.6.1.19, 2.6.1.55), encoded by Gthg01316 or Gthg01320.
- 3-Oxopropanoate + Nadide + CoA-SH <=> Carbon dioxide + Reduced nicotinamide adenine dinucleotide + Acetyl-CoA + H+ in the cytosol. R00705 (EC 1.2.1.18, 1.2.1.27), encoded by Gthg01271 or Gthg01006.
- 3-Oxopropanoate + CoA-SH + NADP+ <=> Carbon dioxide + Reduced nicotinamide adenine dinucleotide phosphate + Acetyl-CoA + H+ in the cytosol. R00706 (EC 1.2.1.18), encoded by Gthg01271 or Gthg01006.
- NADP+ + 2,4-Dioxotetrahydropyrimidine <=> Uracil + Reduced nicotinamide adenine dinucleotide phosphate + H+ in the cytosol. R00978 (EC 1.3.1.2), encoded by Gthg00993 or Gthg01133 or Gthg00992 or Gthg01134.
- Nadide + H2O + 4-Aminobutanal <=> 4-Aminobutanoic acid + Reduced nicotinamide adenine dinucleotide + H+ in the cytosol. R02549 (EC 1.2.1.3, 1.2.1.19, 1.2.1.-), encoded by Gthg03623 or Gthg01731 or Gthg02238 or Gthg00424 or Gthg02106 or Gthg02250 or Gthg03217 or Gthg04717 or Gthg04522.
- Pantoate + 3-Aminopropionic acid + tRNA(Glu) <=> (R)-Pantothenate + Diphosphoric acid + Adenosine 5’-monophosphate in the cytosol. R02473 (EC 6.3.2.1), encoded by Gthg02365.
- Propionyl coenzyme A + FAD <=> FADH2 + Propenoyl-CoA in the cytosol. R00924 (EC 1.3.8.7), encoded by Gthg02147 or Gthg04759.
- H2O + 2,4-Dioxotetrahydropyrimidine <=> 3-Ureidopropanoate in the cytosol. R02269 (EC 3.5.2.2), encoded by Gthg00994.
- Spermidine + (5-Deoxy-5-adenosyl)(3-aminopropyl)methylsulfonium cation <=> 5’-Methylthioadenosine + Spermine in the cytosol. R02869 (EC 2.5.1.16, 2.5.1.22), encoded by Gthg01623 or Gthg04077.

Genes: Gthg01700, Gthg02364, Gthg01701, Gthg01271, Gthg01006, Gthg00991, Gthg01316, Gthg01320, Gthg02147, Gthg04759, Gthg00993, Gthg01133, Gthg00992, Gthg01134, Gthg00994, Gthg02365, Gthg03623, Gthg01731, Gthg02238, Gthg00424, Gthg02106, Gthg02250, Gthg03217, Gthg04717, Gthg04522, Gthg01623, Gthg04077